Vancomycin resistance - Taylorella equigenitalis MCE9
KEGG pathway teq01502
Organism: Taylorella equigenitalis MCE9 (Prokaryotes > Bacteria > Betaproteobacteria > Taylorella)
Projected from a reference pathway through KEGG orthologs, so not all of it need apply to this organism.
Only part of this genome's gene assignments is listed here.
Class: Human Diseases > Drug resistance: antimicrobial

Genes
TEQUI_0310: Phospho-N-acetylmuramoyl-pentapeptide-transferase [K01000; EC 2.7.8.13]
TEQUI_1325: Alanine racemase, catabolic [K01775; EC 5.1.1.1]
TEQUI_0305: D-alanine--D-alanine ligase [K01921; EC 6.3.2.4]
TEQUI_0307: UDP-N-acetylglucosamine--N-acetylmuramyl-(pentapeptide) pyrophosphoryl-undecaprenol N-acetylglucosamine transferase [K02563; EC 2.4.1.227]
TEQUI_1219: Putative D-alanyl-D-alanine dipeptidase [K08641; EC 3.4.13.22]
